Pathway: O-Antigen nucleotide sugar biosynthesis - Aquimarina sp. ERC-38
KEGG pathway aqe00541
Organism: Aquimarina sp. ERC-38 (Prokaryotes > Bacteria > Bacteroidota > Aquimarina)
Projected from a reference pathway through KEGG orthologs, so not all of it need apply to this organism.
Class: Metabolism > Glycan biosynthesis and metabolism

CMP-KDO biosynthesis, ribulose-5P => CMP-KDO (module M00063, complete in this genome):
(1) D-Ribulose 5-phosphate <=> D-Arabinose 5-phosphate. D-Arabinose 5-phosphate <=> D-Ribulose 5-phosphate (R01530, EC 5.3.1.13). Catalysed by arabinose-5-phosphate isomerase: NBT05_10715.
(2) D-Arabinose 5-phosphate => 3-Deoxy-D-manno-octulosonate 8-phosphate. 3-Deoxy-D-manno-octulosonate 8-phosphate + Orthophosphate <=> Phosphoenolpyruvate + D-Arabinose 5-phosphate + H2O (R03254, EC 2.5.1.55). Catalysed by 2-dehydro-3-deoxyphosphooctonate aldolase (KDO 8-P synthase): kdsA (NBT05_18075).
(3) 3-Deoxy-D-manno-octulosonate 8-phosphate => 3-Deoxy-D-manno-octulosonate. 3-Deoxy-D-manno-octulosonate 8-phosphate + H2O <=> 3-Deoxy-D-manno-octulosonate + Orthophosphate (R03350, EC 3.1.3.45). Catalysed by 3-deoxy-D-manno-octulosonate 8-phosphate phosphatase (KDO 8-P phosphatase): NBT05_12280.
(4) 3-Deoxy-D-manno-octulosonate => CMP-3-deoxy-D-manno-octulosonate. CTP + 3-Deoxy-D-manno-octulosonate <=> Diphosphate + CMP-3-deoxy-D-manno-octulosonate (R03351, EC 2.7.7.38). Catalysed by 3-deoxy-manno-octulosonate cytidylyltransferase (CMP-KDO synthetase): kdsB (NBT05_14000).

dTDP-L-Rha biosynthesis, Glc-1P => dTDP-L-Rha (module M00793, complete in this genome):
(1) D-Glucose 1-phosphate => dTDP-glucose. dTTP + D-Glucose 1-phosphate <=> Diphosphate + dTDP-glucose (R02328, EC 2.7.7.24). Catalysed by glucose-1-phosphate thymidylyltransferase: NBT05_04120, rfbA (NBT05_05225).
(2) dTDP-glucose => dTDP-4-oxo-6-deoxy-D-glucose. dTDP-glucose <=> dTDP-4-oxo-6-deoxy-D-glucose + H2O (R06513, EC 4.2.1.46). Catalysed by dTDP-glucose 4,6-dehydratase: rfbB (NBT05_05220), NBT05_05300.
(3) dTDP-4-oxo-6-deoxy-D-glucose <=> dTDP-4-dehydro-beta-L-rhamnose (R06514, EC 5.1.3.13). Catalysed by dTDP-4-dehydrorhamnose 3,5-epimerase: rfbC (NBT05_05230).
(4) dTDP-4-dehydro-beta-L-rhamnose => dTDP-L-rhamnose. dTDP-L-rhamnose + NADP+ <=> dTDP-4-dehydro-beta-L-rhamnose + NADPH + H+ (R02777, EC 1.1.1.133). Catalysed by dTDP-4-dehydrorhamnose reductase: rfbD (NBT05_05235).

UDP-GalNAcA biosynthesis, UDP-GlcNAc => UDP-GalNAcA (module M01036, complete in this genome):
(1) UDP-N-acetyl-alpha-D-glucosamine => UDP-N-acetyl-2-amino-2-deoxy-D-glucuronate. UDP-N-acetyl-alpha-D-glucosamine + 2 NAD+ + H2O <=> UDP-N-acetyl-2-amino-2-deoxy-D-glucuronate + 2 NADH + 2 H+ (R00421, EC 1.1.1.136). Catalysed by UDP-N-acetyl-D-glucosamine/UDP-N-acetyl-D-galactosamine dehydrogenase: NBT05_14980.
(2) UDP-N-acetyl-2-amino-2-deoxy-D-glucuronate <=> UDP-N-acetyl-D-galactosaminuronic acid (R08706, EC 5.1.3.45). Catalysed by UDP-N-acetylglucosamine/UDP-N-acetyl-alpha-D-glucosaminouronate 4-epimerase: NBT05_14985.
(3) From the substrate of step 1: UDP-N-acetyl-alpha-D-glucosamine <=> UDP-N-acetyl-D-galactosamine (R00418, EC 5.1.3.7). Catalysed by UDP-N-acetylglucosamine/UDP-N-acetyl-alpha-D-glucosaminouronate 4-epimerase: NBT05_14985.
(4) UDP-N-acetyl-D-galactosamine => UDP-N-acetyl-D-galactosaminuronic acid. UDP-N-acetyl-D-galactosamine + 2 NAD+ + H2O <=> UDP-N-acetyl-D-galactosaminuronic acid + 2 NADH + 2 H+ (R06894, EC 1.1.1.-). Catalysed by UDP-N-acetyl-D-glucosamine/UDP-N-acetyl-D-galactosamine dehydrogenase: NBT05_14980.

GDP-L-Fuc biosynthesis, GDP-Man => GDP-L-Fuc (module M01016, complete in this genome):
(1) GDP-mannose => GDP-4-dehydro-6-deoxy-D-mannose. GDP-mannose <=> GDP-4-dehydro-6-deoxy-D-mannose + H2O (R00888, EC 4.2.1.47). Catalysed by GDPmannose 4,6-dehydratase: gmd (NBT05_03085).
(2) GDP-4-dehydro-6-deoxy-D-mannose => GDP-L-fucose. GDP-L-fucose + NADP+ <=> GDP-4-dehydro-6-deoxy-D-mannose + NADPH + H+ (R05692, EC 1.1.1.271). Catalysed by GDP-L-fucose synthase: NBT05_03080.

Further reactions:
  UDP-glucose => UDP-glucuronate. UDP-glucose + H2O + 2 NAD+ <=> UDP-glucuronate + 2 NADH + 2 H+ (R00286, EC 1.1.1.22). Catalysed by UDPglucose 6-dehydrogenase: NBT05_05295.
  UDP-2-acetamido-2-deoxy-alpha-D-ribo-hex-3-uluronate => UDP-2-acetamido-3-amino-2,3-dideoxy-alpha-D-glucuronate. UDP-2-acetamido-2-deoxy-alpha-D-ribo-hex-3-uluronate + L-Glutamate <=> UDP-2-acetamido-3-amino-2,3-dideoxy-alpha-D-glucuronate + 2-Oxoglutarate (R10141, EC 2.6.1.98). Catalysed by UDP-2-acetamido-2-deoxy-ribo-hexuluronate aminotransferase: NBT05_00720.
  D-Mannose 1-phosphate <=> GDP-mannose. GTP + D-Mannose 1-phosphate <=> Diphosphate + GDP-mannose (R00885, EC 2.7.7.13). Catalysed by mannose-1-phosphate guanylyltransferase: NBT05_08210.

Modules complete in this genome:
  CMP-KDO biosynthesis, ribulose-5P => CMP-KDO (M00063)
  dTDP-L-Rha biosynthesis, Glc-1P => dTDP-L-Rha (M00793)
  GDP-L-Fuc biosynthesis, GDP-Man => GDP-L-Fuc (M01016)
  UDP-GalNAcA biosynthesis, UDP-GlcNAc => UDP-GalNAcA (M01036)
